A KEGG organism pathway
Organism: Brevundimonas sp. 'scallop' (Prokaryotes > Bacteria > Alphaproteobacteria > Brevundimonas)
Genes are placed on KEGG's reference pathway by orthology. The organism may not use every step.

[Genes]
  cysE (E4341_06755): serine O-acetyltransferase [K00640; EC 2.3.1.30]

Name of this pathway: Exopolysaccharide biosynthesis - Brevundimonas sp. 'scallop'
KEGG pathway bres00543
Class: Metabolism > Glycan biosynthesis and metabolism
